Saccharomyces cerevisiae-O-971.6200882588859 (SandraCastilloPriego/CarveFungi): Transport (part 1 of 2)
Organism: Saccharomyces cerevisiae
466 reactions and 9 genes.
The model file names no subsystems; reactions are grouped by the subsystem or pathway that their identifiers have in BiGG, VMH, KEGG or MetaCyc, so a group may be only a fragment of its pathway.

1. NADH:ubiquinone oxidoreductase (1.6.5.2|1.6.5.9|1.6.5.11 )
   ubiquinone-6 [mitochondrion] + NADH(2-) [cytosol] + H+ [cytosol] → NAD(1-) [cytosol] + ubiquinol-6 [mitochondrion]
   Genes: NP_013586.1 or NP_010198.1 or NP_013865.1 or NP_009608.1 or NP_009930.1 or NP_010315.1

2. NAD(1-) transport
   NAD(1-) [cytosol] + ATP(4-) [cytosol] ⇌ NAD(1-) [mitochondrion] + AMP(2-) [mitochondrion] + diphosphate(3-) [mitochondrion]

3. NADP(3-) transport
   NADP(3-) [cytosol] + ATP(4-) [cytosol] ⇌ NADP(3-) [mitochondrion] + AMP(2-) [mitochondrion] + diphosphate(3-) [mitochondrion]

4. NAD(1-) transport
   NADP(3-) [cytosol] ⇌ NADP(3-) [mitochondrion]

5. NAD(1-) transport
   NAD(1-) [cytosol] ⇌ NAD(1-) [mitochondrion]

6. NAD(1-) transport
   NAD(1-) [cytosol] + ATP(4-) [cytosol] ⇌ NAD(1-) [endoplasmic reticulum] + AMP(2-) [endoplasmic reticulum] + diphosphate(3-) [endoplasmic reticulum]

7. NADP(3-) transport
   NADP(3-) [cytosol] + ATP(4-) [cytosol] ⇌ NADP(3-) [endoplasmic reticulum] + AMP(2-) [endoplasmic reticulum] + diphosphate(3-) [endoplasmic reticulum]

8. NADP(3-) transport
   NADP(3-) [cytosol] ⇌ NADP(3-) [endoplasmic reticulum]

9. diphosphate transport
   diphosphate(3-) [cytosol] ⇌ diphosphate(3-) [endoplasmic reticulum]

10. NAD(1-) transport
   NAD(1-) [cytosol] ⇌ NAD(1-) [endoplasmic reticulum]

11. NAD(1-) transport
   NAD(1-) [cytosol] ⇌ NAD(1-) [nucleus]

12. O-acetyl-L-carnitine transport
   O-acetyl-L-carnitine [cytosol] → O-acetyl-L-carnitine [extracellular]
   Genes: NP_010941.1

13. ATP maintenance (3.6.1.5|3.6.3.6), EC 3.6.3.17
   ATP(4-) [cytosol] + H2O [cytosol] → ADP(3-) [cytosol] + H+ [extracellular] + phosphate [cytosol]
   Genes: NP_015289.1 or NP_011507.1

14. L-cysteate(1-) export
   ATP(4-) [cytosol] + H2O [cytosol] + L-cysteate(1-) [extracellular] ⇌ ADP(3-) [cytosol] + H+ [cytosol] + L-cysteate(1-) [cytosol] + phosphate [cytosol]

15. hydrogenphosphate export
   ATP(4-) [cytosol] + H2O [cytosol] + sphinganine(1+) [cytosol] ⇌ ADP(3-) [cytosol] + H+ [cytosol] + phosphate [cytosol] + sphinganine(1+) [extracellular]

16. hydrogenphosphate export
   ATP(4-) [cytosol] + H2O [cytosol] + sphingosine(1+) [cytosol] ⇌ ADP(3-) [cytosol] + H+ [cytosol] + phosphate [cytosol] + sphingosine(1+) [extracellular]

17. ADP(3-) transport
   ADP(3-) [cytosol] ⇌ ADP(3-) [nucleus]

18. ash 1 g export
   ash 1 g [extracellular] → ash 1 g [cytosol]

19. hydrogencarbonate transport
   hydrogencarbonate [nucleus] ⇌ hydrogencarbonate [cytosol]

20. (9Z)-hexadecenoate export
   (9Z)-hexadecenoate [cytosol] ⇌ (9Z)-hexadecenoate [extracellular]

21. (9Z)-octadecenoate export
   (9Z)-oleate [cytosol] ⇌ (9Z)-oleate [extracellular]

22. decanoate export
   decanoate [cytosol] ⇌ decanoate [extracellular]

23. dodecanoate export
   dodecanoate [cytosol] ⇌ dodecanoate [extracellular]

24. hexadecanoate export
   palmitate [cytosol] ⇌ palmitate [extracellular]

25. octadecanoate export
   stearate [cytosol] ⇌ stearate [extracellular]

26. linoleate export
   (9Z,12Z)-linoleate [cytosol] ⇌ (9Z,12Z)-linoleate [extracellular]

27. tetradecanoate export
   tetradecanoate [cytosol] ⇌ tetradecanoate [extracellular]

28. (9Z.12Z.15Z)-alpha-linolenoyl-CoA export
   (9Z,12Z,15Z)-alpha-linolenate [cytosol] ⇌ (9Z,12Z,15Z)-alpha-linolenate [extracellular]

29. cerotate export
   cerotate [cytosol] ⇌ cerotate [extracellular]

30. hexacosanoyl-CoA transport
   hexacosanoyl-CoA [cytosol] ⇌ hexacosanoyl-CoA [endoplasmic reticulum]

31. S-adenosyl-4-methylthio-2-oxobutanoate export
   S-adenosyl-4-methylthio-2-oxobutanoate [cytosol] ⇌ S-adenosyl-4-methylthio-2-oxobutanoate [extracellular]

32. 9xi-episterol transport
   9xi-episterol [lipid particle] ⇌ 9xi-episterol [cytosol]

33. 9xi-episteroll transport
   9xi-episterol [cytosol] ⇌ 9xi-episterol [endoplasmic reticulum]

34. Ergosterol export
   ergosterol [extracellular] ⇌ ergosterol [cytosol]

35. ergosterol transport
   ergosterol [lipid particle] ⇌ ergosterol [cytosol]

36. ergosterol transport
   ergosterol [cytosol] ⇌ ergosterol [endoplasmic reticulum]

37. Lanosterol export
   lanosterol [extracellular] ⇌ lanosterol [cytosol]

38. Lanosterol transport
   lanosterol [lipid particle] ⇌ lanosterol [cytosol]

39. lanosterol transport
   lanosterol [cytosol] ⇌ lanosterol [endoplasmic reticulum]

40. docosaprenyldiphosphate export
   docosaprenyl diphosphate [cytosol] ⇌ docosaprenyl diphosphate [extracellular]

41. fecosterol export
   fecosterol [extracellular] ⇌ fecosterol [cytosol]

42. fecosterol transport
   fecosterol [lipid particle] ⇌ fecosterol [cytosol]

43. fecosterol transport
   fecosterol [cytosol] ⇌ fecosterol [endoplasmic reticulum]

44. zymosterol ester transport
   zymosterol ester [lipid particle] ⇌ zymosterol ester [cytosol]

45. zymosterol ester transport
   zymosterol ester [cytosol] ⇌ zymosterol ester [endoplasmic reticulum]

46. ergosterol ester export
   ergosterol ester [extracellular] ⇌ ergosterol ester [cytosol]

47. ergosterol ester transport
   ergosteryl ester [lipid particle] ⇌ ergosterol ester [cytosol]

48. ergosterol ester transport
   ergosterol ester [cytosol] ⇌ ergosteryl ester [endoplasmic reticulum]

49. episterol ester transport
   episterol ester [lipid particle] ⇌ episterol ester [cytosol]

50. episterol ester transport
   episterol ester [cytosol] ⇌ episterol ester [endoplasmic reticulum]

51. fecosterol ester transport
   fecosterol ester [lipid particle] ⇌ fecosterol ester [cytosol]

52. fecosterol ester transport
   fecosterol ester [cytosol] ⇌ fecosterol ester [endoplasmic reticulum]

53. lanosterol ester transport
   lanosteryl ester [lipid particle] ⇌ lanosterol ester [cytosol]

54. lanosterol ester transport
   lanosterol ester [cytosol] ⇌ lanosteryl ester [endoplasmic reticulum]

55. siroheme export
   siroheme(8-) [cytosol] ⇌ siroheme(8-) [extracellular]

56. ferricytochrome c transport
   ferricytochrome c [cytosol] ⇌ ferricytochrome c [mitochondrion]

57. octan-1-ol export
   octan-1-ol [cytosol] ⇌ octan-1-ol [extracellular]

58. butan-1-ol export
   butan-1-ol [cytosol] ⇌ butan-1-ol [extracellular]

59. octanoate export
   octanoate [cytosol] ⇌ octanoate [extracellular]

60. folate export
   folate(2-) [cytosol] ⇌ folate(2-) [extracellular]

61. 2.5-furandimethanol export
   2,5-furandimethanol [cytosol] ⇌ 2,5-furandimethanol [extracellular]

62. D-Mannose Inositol Phosphate export
   D-mannose inositol phosphate 1 [cytosol] ⇌ D-mannose inositol phosphate 1 [extracellular]

63. pseudouridine export
   pseudouridine [cytosol] ⇌ pseudouridine [extracellular]

64. guaiacol export
   guaiacol [cytosol] ⇌ guaiacol [extracellular]

65. (E)-3-(Methoxycarbonyl)pent-2-enedioate export
   (2E)-3-(methoxycarbonyl)pent-2-enedioate [cytosol] ⇌ (2E)-3-(methoxycarbonyl)pent-2-enedioate [extracellular]

66. 4-Vinylguaiacol export
   4-vinylguaiacol [cytosol] ⇌ 4-vinylguaiacol [extracellular]

67. Chitosan export
   chitosan [cytosol] ⇌ chitosan [extracellular]

68. glutathione transport
   oxidized glutathione [cytosol] + 2 reduced glutathione [mitochondrion] ⇌ oxidized glutathione [mitochondrion] + 2 reduced glutathione [cytosol]

69. phytosphingosine(1+) export
   phytosphingosine(1+) [cytosol] ⇌ phytosphingosine(1+) [extracellular]

70. imidazol-4-ylacetate export
   imidazol-4-ylacetate [cytosol] ⇌ imidazol-4-ylacetate [extracellular]

71. fatty acid transport
   fatty acid [lipid particle] ⇌ fatty acid [cytosol]

72. fatti acid transport
   fatty acid [cytosol] ⇌ fatty acid [endoplasmic reticulum]

73. acyl-CoA transport
   acyl-CoA [cytosol] ⇌ acyl-CoA [endoplasmic reticulum]

74. oxaloacetate(2-) transport
   oxaloacetate(2-) [cytosol] ⇌ oxaloacetate(2-) [peroxisome]

75. sphingomyelin export
   sphingomyelin 26 [cytosol] ⇌ sphingomyelin 26 [extracellular]

76. sphingomyelin transport
   sphingomyelin 26 [cytosol] ⇌ sphingomyelin 26 [endoplasmic reticulum]

77. sphingomyelin export
   sphingomyelin 24 [cytosol] ⇌ sphingomyelin 24 [extracellular]

78. sphingomyelin transport
   sphingomyelin 24 [cytosol] ⇌ sphingomyelin 24 [endoplasmic reticulum]

79. ceramide C (C24) export
   ceramide D (C24) [cytosol] ⇌ ceramide D (C24) [extracellular]

80. ceramide C (C26) export
   ceramide D (C26) [cytosol] ⇌ ceramide D (C26) [extracellular]

81. 10-formyltetrahydrofolate(2-) transport
   10-formyltetrahydrofolate(2-) [mitochondrion] ⇌ 10-formyltetrahydrofolate(2-) [cytosol]

82. meso-butane-2.3-diol export
   meso-butane-2,3-diol [cytosol] ⇌ meso-butane-2,3-diol [extracellular]

83. 2-dehydropantoate transport
   2-dehydropantoate [cytosol] ⇌ 2-dehydropantoate [mitochondrion]

84. salicyl alcohol export
   salicyl alcohol [extracellular] ⇌ salicyl alcohol [cytosol]

85. 2-methylbutyl acetate export
   2-methylbutyl acetate [cytosol] ⇌ 2-methylbutyl acetate [extracellular]

86. 2-Methylbutanal export
   2-Methylbutanal [cytosol] ⇌ 2-methylbutanal [extracellular]

87. 2-methylpropanal export
   2-methylpropanal [cytosol] ⇌ 2-methylpropanal [extracellular]

88. 2-Oxobutanoate export
   2-oxobutanoate [cytosol] ⇌ 2-oxobutanoate [extracellular]

89. 2-Oxobutanoate transport
   2-oxobutanoate [cytosol] ⇌ 2-oxobutanoate [mitochondrion]

90. 3.4-dihydroxybenzoate export
   3,4-dihydroxybenzoate [extracellular] ⇌ 3,4-dihydroxybenzoate [cytosol]

91. 3.4-dihydroxybenzoate transport
   3,4-dihydroxybenzoate [cytosol] ⇌ 3,4-dihydroxybenzoate [mitochondrion]

92. 3.4-dimethoxy cinnamic acid export
   3,4-dimethoxy cinnamic acid [cytosol] ⇌ 3,4-dimethoxy cinnamic acid [extracellular]

93. 3-Carboxy-3-hydroxy-4-methylpentanoate transport
   3-carboxy-3-hydroxy-4-methylpentanoate [cytosol] + H+ [cytosol] ⇌ 3-Carboxy-3-hydroxy-4-methylpentanoate [mitochondrion] + H+ [mitochondrion]

94. 3-Methyl-2-oxobutanoate transport
   3-methyl-2-oxobutanoate [mitochondrion] → 3-methyl-2-oxobutanoate [cytosol]

95. (S)-3-methyl-2-oxopentanoate export
   (S)-3-methyl-2-oxopentanoate [extracellular] ⇌ (S)-3-methyl-2-oxopentanoate [cytosol]

96. 3-methylthiopropanal export
   3-methylthiopropanal [cytosol] ⇌ 3-methylthiopropanal [extracellular]

97. 3-(methylthio)propionate export
   H+ [cytosol] + 3-(methylthio)propionate [cytosol] ⇌ H+ [extracellular] + 3-(methylthio)propionate [extracellular]

98. 4-ammoniobutanal export
   4-ammoniobutanal [cytosol] ⇌ 4-ammoniobutanal [extracellular]

99. 4-ammoniobutanal transport
   4-ammoniobutanal [cytosol] ⇌ 4-ammoniobutanal [mitochondrion]

100. 4-Hydroxybenzoate export
   4-hydroxybenzoate [extracellular] ⇌ 4-hydroxybenzoate [cytosol]

101. 4-Hydroxybenzoate transport
   4-hydroxybenzoate [cytosol] ⇌ 4-hydroxybenzoate [mitochondrion]

102. (4-hydroxyphenyl)acetaldehyde export
   (4-hydroxyphenyl)acetaldehyde [cytosol] ⇌ (4-hydroxyphenyl)acetaldehyde [extracellular]

103. 4-Methyl-2-oxopentanoate transport
   4-methyl-2-oxopentanoate [cytosol] ⇌ 4-methyl-2-oxopentanoate [mitochondrion]

104. 5-amino-4-oxopentanoate transport
   5-amino-4-oxopentanoate [cytosol] ⇌ 5-amino-4-oxopentanoate [mitochondrion]

105. 8-amino-7-oxononanoic acid zwitterion export
   8-amino-7-oxonooic acid zwitterion [extracellular] + H+ [extracellular] ⇌ 8-amino-7-oxonooic acid zwitterion [cytosol] + H+ [cytosol]

106. 4-aminobutanoate export
   4-aminobutanoate [extracellular] + H+ [extracellular] ⇌ 4-aminobutanoate [cytosol] + H+ [cytosol]

107. 4-aminobutanoate transport
   4-aminobutanoate [cytosol] ⇌ 4-aminobutanoate [mitochondrion]

108. Acetoacetate export
   acetoacetate [cytosol] ⇌ acetoacetate [extracellular]

109. Acetaldehyde transport
   acetaldehyde [mitochondrion] ⇌ acetaldehyde [cytosol]

110. ethyl acetate export
   ethyl acetate [cytosol] ⇌ ethyl acetate [extracellular]

111. acetamide export
   acetamide [cytosol] ⇌ acetamide [extracellular]

112. (R)-Acetoin export
   (R)-acetoin [cytosol] ⇌ (R)-acetoin [extracellular]

113. gamma-Amino-gamma-cyanobutanoate export
   gamma-Amino-gamma-cyanobutanoate [extracellular] ⇌ gamma-amino-gamma-cyanobutanoate [cytosol]

114. Adenine export
   adenine [extracellular] + H+ [extracellular] ⇌ adenine [cytosol] + H+ [cytosol]

115. Adenosine export
   adenosine [extracellular] + H+ [extracellular] ⇌ adenosine [cytosol] + H+ [cytosol]

116. S-adenosyl-L-homocysteine zwitterion transport
   S-adenosyl-L-homocysteine zwitterion [cytosol] ⇌ S-adenosyl-L-homocysteine zwitterion [mitochondrion]

117. 2-oxoglutarate(2-) export
   2-oxoglutarate [extracellular] + H+ [extracellular] ⇌ 2-oxoglutarate [cytosol] + H+ [cytosol]

118. 2-oxoglutarate(2-) transport
   2-oxoglutarate [cytosol] + citrate(3-) [mitochondrion] → 2-oxoglutarate [mitochondrion] + citrate(3-) [cytosol]

119. 2-oxoglutarate(2-)/(S)-malate(2-) transport
   2-oxoglutarate [mitochondrion] + (S)-malate [cytosol] → 2-oxoglutarate [cytosol] + (S)-malate [mitochondrion]

120. citrate(3-) export
   citrate(3-) [extracellular] + H+ [extracellular] ⇌ citrate(3-) [cytosol] + H+ [cytosol]

121. L-alanine zwitterion export
   L-alanine zwitterion [extracellular] + H+ [extracellular] ⇌ L-alanine zwitterion [cytosol] + H+ [cytosol]

122. L-alanine zwitterion transport
   L-alanine zwitterion [cytosol] ⇌ L-alanine zwitterion [mitochondrion]

123. L-alanine zwitterion transport
   L-alanine zwitterion [cytosol] ⇌ L-alanine zwitterion [peroxisome]

124. urea-1-carboxylate export
   urea-1-carboxylate [extracellular] ⇌ urea-1-carboxylate [cytosol]

125. allantoin export
   allantoin [cytosol] ⇌ allantoin [extracellular]

126. allantoate export
   allantoate [extracellular] ⇌ allantoate [cytosol]

127. S-adenosyl-L-methionine zwitterion export
   S-adenosyl-L-methionine zwitterion [extracellular] + H+ [extracellular] ⇌ S-adenosyl-L-methionine zwitterion [cytosol] + H+ [cytosol]

128. S-adenosyl-L-methionine zwitterion transport
   S-adenosyl-L-methionine zwitterion [cytosol] ⇌ S-adenosyl-L-methionine zwitterion [mitochondrion]

129. S-adenosyl-L-methionine zwitterion transport
   S-adenosyl-L-methionine zwitterion [cytosol] ⇌ S-adenosyl-L-methionine zwitterion [endoplasmic reticulum]

130. alpha-aminopropionitrile export
   alpha-aminopropionitrile [extracellular] ⇌ alpha-aminopropionitrile [cytosol]

131. D-Arabinose export
   D-arabinose [extracellular] ⇌ D-arabinose [cytosol]

132. arbutin export
   arbutin [extracellular] ⇌ arbutin [cytosol]

133. L-argininium(1+) export
   L-argininium [extracellular] + H+ [extracellular] ⇌ L-argininium [cytosol] + H+ [cytosol]

134. L-aspartate(1-) export
   L-aspartate [extracellular] + 2 H+ [extracellular] ⇌ L-aspartate [cytosol] + 2 H+ [cytosol]

135. L-glutamate(1-) transport
   L-aspartate [cytosol] + L-glutamate [mitochondrion] → L-aspartate [mitochondrion] + L-glutamate [cytosol]

136. L-aspartate transport
   L-aspartate [mitochondrion] + H+ [mitochondrion] → L-aspartate [cytosol] + H+ [cytosol]

137. L-glutamate(1-) transport
   L-aspartate [cytosol] + L-glutamate [peroxisome] → L-aspartate [peroxisome] + L-glutamate [cytosol]

138. L-glutamate(1-) export
   L-glutamate [extracellular] + 2 H+ [extracellular] ⇌ L-glutamate [cytosol] + 2 H+ [cytosol]

139. L-glutamate(1-) transport
   L-glutamate [cytosol] + H+ [cytosol] ⇌ L-glutamate [mitochondrion] + H+ [mitochondrion]

140. transport
   AMP(2-) [peroxisome] + ATP(4-) [cytosol] ⇌ AMP(2-) [cytosol] + ATP(4-) [peroxisome]

141. AMP(2-) export
   AMP(2-) [cytosol] ⇌ AMP(2-) [extracellular]

142. beta-alanine zwitterion export
   beta-alanine zwitterion [extracellular] + H+ [extracellular] ⇌ beta-alanine zwitterion [cytosol] + H+ [cytosol]

143. betaine aldehyde export
   betaine aldehyde [extracellular] ⇌ betaine aldehyde [cytosol]

144. (R.R)-butane-2.3-diol export
   (R,R)-butane-2,3-diol [cytosol] ⇌ (R,R)-butane-2,3-diol [extracellular]

145. biotin export
   biotinate [extracellular] + H+ [extracellular] ⇌ biotinate [cytosol] + H+ [cytosol]

146. butyrate export
   butyrate [cytosol] + H+ [cytosol] ⇌ butyrate [extracellular] + H+ [extracellular]

147. benzyl alcohol export
   benzyl alcohol [extracellular] ⇌ benzyl alcohol [cytosol]

148. benzoate(1-) export
   benzoate(1-) [extracellular] ⇌ benzoate(1-) [cytosol]

149. chitin export
   Chitin monomer [extracellular] ⇌ Chitin monomer [cytosol]

150. chitin transport
   Chitin monomer [cytosol] ⇌ Chitin monomer [lipid particle]

151. CMP(2-) export
   CMP(2-) [extracellular] + H+ [extracellular] ⇌ CMP(2-) [cytosol] + H+ [cytosol]

152. CMP(2-) transport
   CMP(2-) [endoplasmic reticulum] ⇌ CMP(2-) [cytosol]

153. carbon dioxide export
   CO2 [extracellular] ⇌ CO2 [cytosol]

154. carbon dioxide transport
   CO2 [cytosol] ⇌ CO2 [mitochondrion]

155. carbon dioxide transport
   CO2 [nucleus] ⇌ CO2 [cytosol]

156. carbon dioxide transport
   CO2 [cytosol] ⇌ CO2 [endoplasmic reticulum]

157. coenzyme A(4-) transport
   coenzyme A(4-) [cytosol] ⇌ coenzyme A(4-) [endoplasmic reticulum]

158. L-carnitine export
   L-carnitine [extracellular] + H+ [extracellular] ⇌ L-carnitine [cytosol] + H+ [cytosol]

159. cytosine export
   cytosine [extracellular] + H+ [extracellular] ⇌ cytosine [cytosol] + H+ [cytosol]

160. L-cystathionine dizwitterion export
   L-cystathionine dizwitterion [extracellular] ⇌ L-cystathionine dizwitterion [cytosol]

161. Cytidine export
   cytidine [extracellular] + H+ [extracellular] ⇌ cytidine [cytosol] + H+ [cytosol]

162. 2'-deoxyadenosine export
   2'-deoxyadenosine [extracellular] + H+ [extracellular] ⇌ 2'-deoxyadenosine [cytosol] + H+ [cytosol]

163. 7.8-diaminononanoate cation export
   7,8-diaminonooate cation [extracellular] + H+ [extracellular] ⇌ 7,8-diaminonooate cation [cytosol] + H+ [cytosol]

164. 2'-deoxycytidine export
   2'-deoxycytidine [extracellular] + H+ [extracellular] ⇌ 2'-deoxycytidine [cytosol] + H+ [cytosol]

165. 2'-deoxyguanosine export
   2'-deoxyguanosine [extracellular] + H+ [extracellular] ⇌ 2'-deoxyguanosine [cytosol] + H+ [cytosol]

166. Dihydroxyacetone export
   dihydroxyacetone [cytosol] ⇌ dihydroxyacetone [extracellular]

167. (R)-lactate export
   H+ [extracellular] + (R)-lactate [extracellular] ⇌ H+ [cytosol] + (R)-lactate [cytosol]

168. (R)-lactate transport
   H+ [cytosol] + (R)-lactate [cytosol] ⇌ H+ [mitochondrion] + (R)-lactate [mitochondrion]

169. N-dimethylethanolamine export
   N,N-dimethylethanolamine [extracellular] ⇌ N,N-dimethylethanolamine [cytosol]

170. dTMP(2-) export
   dTMP(2-) [cytosol] ⇌ dTMP(2-) [extracellular]

171. dTTP(4-) export
   dTTP(4-) [extracellular] ⇌ dTTP(4-) [cytosol]

172. Ethanol export
   ethanol [cytosol] ⇌ ethanol [extracellular]

173. iron(2+) export
   iron(2+) [extracellular] + 2 H+ [extracellular] ⇌ iron(2+) [cytosol] + 2 H+ [cytosol]

174. iron(2+) transport
   iron(2+) [cytosol] ⇌ iron(2+) [mitochondrion]

175. Formate export
   formate [extracellular] ⇌ formate [cytosol]

176. Formate transport
   formate [mitochondrion] ⇌ formate [cytosol]

177. Formate transport
   formate [cytosol] ⇌ formate [endoplasmic reticulum]

178. 2-trans.6-trans-farnesyl diphosphate(3-) transport
   2-trans,6-trans-farnesyl diphosphate(3-) [cytosol] ⇌ 2-trans,6-trans-farnesyl diphosphate(3-) [mitochondrion]

179. 2-trans.6-trans-farnesyl diphosphate(3-) transport
   2-trans,6-trans-farnesyl diphosphate(3-) [cytosol] ⇌ 2-trans,6-trans-farnesyl diphosphate(3-) [endoplasmic reticulum]

180. D-Fructose export
   D-fructose [extracellular] + H+ [extracellular] ⇌ D-fructose [cytosol] + H+ [cytosol]

181. fumarate(2-) export
   fumarate(2-) [extracellular] + 2 H+ [extracellular] ⇌ fumarate(2-) [cytosol] + 2 H+ [cytosol]

182. D-galactopyranose export
   D-galactopyranose [extracellular] ⇌ D-galactopyranose [cytosol]

183. D-glucosamine(1+) export
   D-glucosamine(1+) [extracellular] ⇌ D-glucosamine(1+) [cytosol]

184. Glycolaldehyde export
   glycolaldehyde [extracellular] ⇌ glycolaldehyde [cytosol]

185. D-gluconate export
   D-gluconate [cytosol] + H+ [cytosol] ⇌ D-gluconate [extracellular] + H+ [extracellular]

186. D-glucose export
   alpha-D-glucose [extracellular] ⇌ alpha-D-glucose [cytosol]

187. L-glutamine zwitterion export
   L-glutamine zwitterion [extracellular] + H+ [extracellular] ⇌ L-glutamine zwitterion [cytosol] + H+ [cytosol]

188. Glyoxylate export
   glyoxylate [cytosol] + H+ [cytosol] ⇌ glyoxylate [extracellular] + H+ [extracellular]

189. Glyoxylate transport
   glyoxylate [cytosol] ⇌ glyoxylate [peroxisome]

190. glycogen export
   Glycogen [extracellular] ⇌ Glycogen [cytosol]

191. D-glycerate export
   D-glycerate [cytosol] ⇌ D-glycerate [extracellular]

192. Glycerol export
   glycerol [cytosol] ⇌ glycerol [extracellular]

193. Glycerol transport
   glycerol [cytosol] → glycerol [mitochondrion]

194. glycine zwitterion export
   glycine zwitterion [extracellular] + H+ [extracellular] ⇌ glycine zwitterion [cytosol] + H+ [cytosol]

195. glycine zwitterion transport
   glycine zwitterion [cytosol] ⇌ glycine zwitterion [mitochondrion]

196. glycine zwitterion transport
   glycine zwitterion [cytosol] ⇌ glycine zwitterion [peroxisome]

197. Guanosine export
   guanosine [extracellular] + H+ [extracellular] ⇌ guanosine [cytosol] + H+ [cytosol]

198. Guanine export
   guanine [extracellular] + H+ [extracellular] ⇌ guanine [cytosol] + H+ [cytosol]

199. water export
   H2O [extracellular] ⇌ H2O [cytosol]

200. water transport
   H2O [lipid particle] ⇌ H2O [cytosol]

201. water transport
   H2O [cytosol] ⇌ H2O [mitochondrion]

202. water transport
   H2O [cytosol] ⇌ H2O [endoplasmic reticulum]

203. hexanoate export
   H+ [cytosol] + hexanoate [cytosol] ⇌ H+ [extracellular] + hexanoate [extracellular]

204. 5-hydroxymethylfurfural export
   5-hydroxymethyluracil [extracellular] ⇌ 5-hydroxymethyluracil [cytosol]

205. D-Ribulose export
   D-ribulose [extracellular] ⇌ D-ribulose [cytosol]

206. (4-Hydroxyphenyl)acetate export
   (4-hydroxyphenyl)acetate [cytosol] + H+ [cytosol] ⇌ (4-hydroxyphenyl)acetate [extracellular] + H+ [extracellular]

207. Hydroquinone export
   H+ [extracellular] + hydroquinone [extracellular] ⇌ H+ [cytosol] + hydroquinone [cytosol]

208. Indole-3-acetamide export
   indole-3-acetamide [extracellular] ⇌ Indole-3-acetamide [cytosol]

209. isoamyl acetate export
   isoamyl acetate [cytosol] ⇌ isoamyl acetate [extracellular]

210. isoamylol export
   isoamylol [cytosol] ⇌ isoamylol [extracellular]

211. isobutyl acetate export
   isobutyl acetate [cytosol] ⇌ isobutyl acetate [extracellular]

212. isobutyrate export
   H+ [cytosol] + isobutyrate [cytosol] ⇌ H+ [extracellular] + isobutyrate [extracellular]

213. isocitric acid export
   H+ [extracellular] + isocitric acid [extracellular] ⇌ H+ [cytosol] + isocitric acid [cytosol]

214. indol-3-ylacetaldehyde export
   indol-3-ylacetaldehyde [cytosol] ⇌ indol-3-ylacetaldehyde [extracellular]

215. L-iditol export
   L-iditol [extracellular] ⇌ L-iditol [cytosol]

216. L-isoleucine zwitterion export
   H+ [extracellular] + L-isoleucine zwitterion [extracellular] ⇌ H+ [cytosol] + L-isoleucine zwitterion [cytosol]

217. L-isoleucine zwitterion transport
   L-isoleucine zwitterion [mitochondrion] + H+ [cytosol] → L-isoleucine zwitterion [cytosol] + H+ [mitochondrion]

218. Indole-3-acetate export
   H+ [cytosol] + indole-3-acetate [cytosol] ⇌ H+ [extracellular] + indole-3-acetate [extracellular]

219. 3-(indol-3-yl)pyruvate export
   3-(indol-3-yl)pyruvate [extracellular] ⇌ 3-(indol-3-yl)pyruvate [cytosol]

220. Inosine export
   H+ [extracellular] + inosine [extracellular] ⇌ H+ [cytosol] + inosine [cytosol]

221. myo-Inositol export
   myo-Inositol [cytosol] ⇌ myo-inositol [extracellular]

222. isopentenyl diphosphate(3-) transport
   isopentenyl diphosphate [cytosol] ⇌ isopentenyl diphosphate [mitochondrion]

223. kynurenate export
   kynurenate [extracellular] ⇌ kynurenate [cytosol]

224. L-leucine zwitterion export
   H+ [extracellular] + L-leucine zwitterion [extracellular] ⇌ H+ [cytosol] + L-leucine zwitterion [cytosol]

225. L-leucine zwitterion transport
   L-leucine zwitterion [mitochondrion] + H+ [mitochondrion] → L-leucine zwitterion [cytosol] + H+ [cytosol]

226. (S)-lactate export
   H+ [extracellular] + (S)-lactate [extracellular] ⇌ H+ [cytosol] + (S)-lactate [cytosol]

227. (S)-lactate transport
   (S)-lactate [cytosol] ⇌ (S)-lactate [mitochondrion]

228. Maltotriose export
   maltotriose [extracellular] ⇌ maltotriose [cytosol]

229. D-Mannose export
   H+ [extracellular] + D-mannose [extracellular] ⇌ H+ [cytosol] + D-mannose [cytosol]

230. N-methylethanolamine export
   N-methylethanolamine [extracellular] ⇌ N-methylethanolamine [cytosol]

231. methionol export
   methionol [cytosol] ⇌ methionol [extracellular]

232. L-methionine zwitterion export
   H+ [extracellular] + L-methionine zwitterion [extracellular] ⇌ H+ [cytosol] + L-methionine zwitterion [cytosol]

233. D-Mannitol export
   H+ [extracellular] + D-mannitol [extracellular] ⇌ H+ [cytosol] + D-mannitol [cytosol]

234. 2-methylbutyrate export
   2-methylbutyrate [cytosol] + H+ [cytosol] ⇌ 2-methylbutyrate [extracellular] + H+ [extracellular]

235. nitrite export
   nitrite [extracellular] ⇌ nitrite [cytosol]

236. Ammonium export
   ammonium [extracellular] ⇌ ammonium [cytosol]

237. Ammonium transport
   ammonium [cytosol] ⇌ ammonium [mitochondrion]

238. dioxygen export
   dioxygen [extracellular] ⇌ dioxygen [cytosol]

239. dioxygen transport
   dioxygen [cytosol] ⇌ dioxygen [mitochondrion]

240. dioxygen transport
   dioxygen [cytosol] ⇌ dioxygen [endoplasmic reticulum]

241. methylsterol monooxygenase (1.14.18.9)
   4alpha-hydroxymethyl-5alpha-cholesta-8,24-dien-3beta-ol [endoplasmic reticulum] + 2 ferrocytochrome b5 [cytosol] + 2 H+ [endoplasmic reticulum] + dioxygen [endoplasmic reticulum] → 4alpha-formyl-5alpha-cholesta-8,24-dien-3beta-ol [endoplasmic reticulum] + 2 ferricytochrome b5 [cytosol] + 2 H2O [endoplasmic reticulum]